De Novo Triacylglycerol Biosynthesis TG(i-20:0/16:0/18:0) (SMP0103781, PW104821)

Organism: Mus musculus
Category: Metabolic

Summary
A triglyceride (TG, triacylglycerol, TAG, or triacylglyceride) is an ester derived from glycerol and three fatty acids. Triglycerides are the main constituents of body fat in humans and other animals, as well as vegetable fat. They are also present in the blood to enable the bidirectional transference of adipose fat and blood glucose from the liver, and are a major component of human skin oils (Wikipedia). De novo biosynthesis of triglycerides is also known as the phosphatidic acid pathway, and it is mainly associated with the liver and adipose tissue. All membrane-localized enzymes are coloured dark green in the image. First, dihydroxyacetone phosphate (or glycerone phosphate) from glycolysis is used by the cytosolic enzyme glycerol-3-phosphate dehydrogenase [NAD(+)] to synthesize sn-glycerol 3-phosphate. Second, the mitochondrial outer membrane enzyme glycerol-3-phosphate acyltransferase esterifies an acyl-group to the sn-1 position of sn-glycerol 3-phosphate to form 1-acyl-sn-glycerol 3-phosphate (lysophosphatidic acid or LPA). The next three steps are localized to the endoplasmic reticulum membrane. The enzyme 1-acyl-sn-glycerol-3-phosphate acyltransferase converts LPA into phosphatidic acid (1,2-diacyl-sn-glycerol 3-phosphate) by esterifying an acyl-group to the sn-2 position of the glycerol backbone. Next, magnesium-dependent phosphatidate phosphatase catalyzes the conversion of phosphatidic acid into diacylglycerol. Last, the enzyme diacylglycerol O-acyltransferase synthesizes triacylglycerol from diacylglycerol and a fatty acyl-CoA.

Steps
1. NADH + Dihydroxyacetone phosphate + Hydrogen Ion => NAD + Glycerol 3-phosphate; catalysed by Glycerol-3-phosphate dehydrogenase [NAD(+)], cytoplasmic (Gpd1)
2. Isoeicosanoyl-CoA + Glycerol 3-phosphate => Coenzyme A + LPA(i-20:0/0:0); catalysed by Glycerol-3-phosphate acyltransferase 1, mitochondrial (Gpam)
3. Transport: LPA(i-20:0/0:0) [Mitochondrial Outer Membrane] => LPA(i-20:0/0:0) [Endoplasmic Reticulum Membrane]
4. LPA(i-20:0/0:0) + Palmityl-CoA => Coenzyme A + PA(i-20:0/16:0); catalysed by 1-acyl-sn-glycerol-3-phosphate acyltransferase beta (Agpat2)
5. PA(i-20:0/16:0) + Water => DG(i-20:0/16:0/0:0) + Phosphate; catalysed by Phosphatidate phosphatase LPIN1 (Lpin1)
6. Stearoyl-CoA + DG(i-20:0/16:0/0:0) => Coenzyme A + TG(i-20:0/16:0/18:0); catalysed by Diacylglycerol O-acyltransferase 1 (Dgat1)

Linked pathways
Glycolysis via Dihydroxyacetone phosphate

Proteins
Diacylglycerol O-acyltransferase 1 (Dgat1, Q9Z2A7); Glycerol-3-phosphate acyltransferase 1, mitochondrial (Gpam, Q61586); Phosphatidate phosphatase LPIN1 (Lpin1, Q91ZP3); 1-acyl-sn-glycerol-3-phosphate acyltransferase beta (Agpat2, Q8K3K7); Glycerol-3-phosphate dehydrogenase [NAD(+)], cytoplasmic (Gpd1, P13707)

Metabolites
Coenzyme A; DG(i-20:0/16:0/0:0); Dihydroxyacetone phosphate; Glycerol 3-phosphate; Hydrogen Ion; Isoeicosanoyl-CoA; LPA(i-20:0/0:0); NAD; NADH; PA(i-20:0/16:0); Palmityl-CoA; Phosphate; Stearoyl-CoA; TG(i-20:0/16:0/18:0); Water